Transport, Inner Membrane in Campylobacter gracilis ATCC 33236
Subsystem of EMBL GEMs Campylobacter gracilis ATCC 33236, a genome-scale metabolic model of Campylobacter gracilis ATCC 33236. It holds 82 reactions and 17 genes.
The model file names no subsystems; reactions are grouped by the subsystem or pathway that their identifiers have in BiGG, VMH, KEGG or MetaCyc, so a group may be only a fragment of its pathway.

reaction | equation | compartment | EC | gene rule | PMID
2-Acyl-sn-glycero-3-phosphatidate (n-C12:0) transporter via facilitated diffusion (periplasm) | 2-dodecanoyl-sn-glycerol 3-phosphate [periplasm] → 2-dodecanoyl-sn-glycerol 3-phosphate [cytosol] | several | - | - | -
2-Acyl-sn-glycero-3-phosphatidate (n-C14:1) transporter via facilitated diffusion (periplasm) | 2-tetradec-7-enoyl-sn-glycerol 3-phosphate [periplasm] → 2-tetradec-7-enoyl-sn-glycerol 3-phosphate [cytosol] | several | - | - | -
2-Acyl-sn-glycero-3-phosphoethanolamine (n-C12:0) transporter via facilitated diffusion (periplasm) | 2-Acyl-sn-glycero-3-phosphoethanolamine (n-C12:0) [periplasm] → 2-Acyl-sn-glycero-3-phosphoethanolamine (n-C12:0) [cytosol] | several | - | - | -
2-Acyl-sn-glycero-3-phosphoethanolamine (n-C14:0) transporter via facilitated diffusion (periplasm) | 2-Acyl-sn-glycero-3-phosphoethanolamine (n-C14:0) [periplasm] → 2-Acyl-sn-glycero-3-phosphoethanolamine (n-C14:0) [cytosol] | several | - | - | -
2-Acyl-sn-glycero-3-phosphoethanolamine (n-C14:1) transporter via facilitated diffusion (periplasm) | 2-Acyl-sn-glycero-3-phosphoethanolamine (n-C14:1) [periplasm] → 2-Acyl-sn-glycero-3-phosphoethanolamine (n-C14:1) [cytosol] | several | - | - | -
2-Acyl-sn-glycero-3-phosphoethanolamine (n-C16:0) transporter via facilitated diffusion (periplasm) | 2-Acyl-sn-glycero-3-phosphoethanolamine (n-C16:0) [periplasm] → 2-Acyl-sn-glycero-3-phosphoethanolamine (n-C16:0) [cytosol] | several | - | - | -
2-Acyl-sn-glycero-3-phosphoethanolamine (n-C16:1) transporter via facilitated diffusion (periplasm) | 2-Acyl-sn-glycero-3-phosphoethanolamine (n-C16:1) [periplasm] → 2-Acyl-sn-glycero-3-phosphoethanolamine (n-C16:1) [cytosol] | several | - | - | -
2-Acyl-sn-glycero-3-phosphoethanolamine (n-C18:0) transporter via facilitated diffusion (periplasm) | 2-Acyl-sn-glycero-3-phosphoethanolamine (n-C18:0) [periplasm] → 2-Acyl-sn-glycero-3-phosphoethanolamine (n-C18:0) [cytosol] | several | - | - | -
2-Acyl-sn-glycero-3-phosphoethanolamine (n-C18:1) transporter via facilitated diffusion (periplasm) | 2-Acyl-sn-glycero-3-phosphoethanolamine (n-C18:1) [periplasm] → 2-Acyl-sn-glycero-3-phosphoethanolamine (n-C18:1) [cytosol] | several | - | - | -
2-Acyl-sn-glycero-3-phosphoglycerol (n-C12:0) transporter via facilitated diffusion (periplasm) | 2-Acyl-sn-glycero-3-phosphoglycerol (n-C12:0) [periplasm] → 2-Acyl-sn-glycero-3-phosphoglycerol (n-C12:0) [cytosol] | several | - | - | -
2-Acyl-sn-glycero-3-phosphoglycerol (n-C14:0) transporter via facilitated diffusion (periplasm) | 2-Acyl-sn-glycero-3-phosphoglycerol (n-C14:0) [periplasm] → 2-Acyl-sn-glycero-3-phosphoglycerol (n-C14:0) [cytosol] | several | - | - | -
2-Acyl-sn-glycero-3-phosphoglycerol (n-C14:1) transporter via facilitated diffusion (periplasm) | 2-Acyl-sn-glycero-3-phosphoglycerol (n-C14:1) [periplasm] → 2-Acyl-sn-glycero-3-phosphoglycerol (n-C14:1) [cytosol] | several | - | - | -
2-Acyl-sn-glycero-3-phosphoglycerol (n-C16:0) transporter via facilitated diffusion (periplasm) | 2-Acyl-sn-glycero-3-phosphoglycerol (n-C16:0) [periplasm] → 2-Acyl-sn-glycero-3-phosphoglycerol (n-C16:0) [cytosol] | several | - | - | -
2-Acyl-sn-glycero-3-phosphoglycerol (n-C16:1) transporter via facilitated diffusion (periplasm) | 2-Acyl-sn-glycero-3-phosphoglycerol (n-C16:1) [periplasm] → 2-Acyl-sn-glycero-3-phosphoglycerol (n-C16:1) [cytosol] | several | - | - | -
2-Acyl-sn-glycero-3-phosphoglycerol (n-C18:0) transporter via facilitated diffusion (periplasm) | 2-Acyl-sn-glycero-3-phosphoglycerol (n-C18:0) [periplasm] → 2-Acyl-sn-glycero-3-phosphoglycerol (n-C18:0) [cytosol] | several | - | - | -
2-Acyl-sn-glycero-3-phosphoglycerol (n-C18:1) transporter via facilitated diffusion (periplasm) | 2-Acyl-sn-glycero-3-phosphoglycerol (n-C18:1) [periplasm] → 2-Acyl-sn-glycero-3-phosphoglycerol (n-C18:1) [cytosol] | several | - | - | -
Adenine transport via proton symport (reversible) (periplasm) | Adenine [periplasm] + H+ [periplasm] ⇌ Adenine [cytosol] + H+ [cytosol] | several | - | WP_050346320.1 | -
L-alanine transport in via sodium symport (periplasm) | L-Alanine [periplasm] + Sodium [periplasm] → L-Alanine [cytosol] + Sodium [cytosol] | several | - | WP_005871922.1 | -
L-arabinose transport via proton antiport (periplasm) | L-Arabinose [cytosol] + H+ [periplasm] → H+ [cytosol] + L-Arabinose [periplasm] | several | - | WP_005870817.1 | -
L-asparate transport via proton symport (3 H) (periplasm) | L-Aspartate [periplasm] + 3 H+ [periplasm] → L-Aspartate [cytosol] + 3 H+ [cytosol] | several | - | WP_005870691.1 or WP_005870831.1 | -
L-aspartate transport in via proton symport (periplasm) | L-Aspartate [periplasm] + H+ [periplasm] → L-Aspartate [cytosol] + H+ [cytosol] | several | - | WP_005871192.1 | -
CO2 transporter via diffusion (periplasm) | CO2 [periplasm] ⇌ CO2 [cytosol] | several | - | none (spontaneous) | -
L-cysteine export via facilitated transport | L-Cysteine [cytosol] → L-Cysteine [periplasm] | several | - | WP_005871382.1 | -
Enterochelin transport (secretion) | Enterochelin [cytosol] + H+ [periplasm] → H+ [cytosol] + Enterochelin [periplasm] | several | - | - | -
Ferrioxamine G fe transport via ABC system periplasm | ATP [cytosol] + H2O [cytosol] + Ferrioxamine-G-fe [periplasm] → ADP [cytosol] + H+ [cytosol] + Phosphate [cytosol] + Ferrioxamine-G-fe [cytosol] | several | - | - | -
Ferrioxamine G facilitated transport periplasm | Ferrioxamine-G [periplasm] ⇌ Ferrioxamine-G [cytosol] | several | - | - | -
Fumarate transport via proton symport (3 H) (periplasm) | Fumarate [periplasm] + 3 H+ [periplasm] → Fumarate [cytosol] + 3 H+ [cytosol] | several | - | WP_005870691.1 or WP_005870831.1 or WP_005871509.1 | -
Succinate:fumarate antiporter (periplasm) | Succinate [cytosol] + Fumarate [periplasm] ⇌ Fumarate [cytosol] + Succinate [periplasm] | several | - | WP_005870691.1 or WP_005870831.1 or WP_005871509.1 | -
Succintate transport via proton symport (3 H) (periplasm) | 3 H+ [periplasm] + Succinate [periplasm] → 3 H+ [cytosol] + Succinate [cytosol] | several | - | WP_005870691.1 or WP_005870831.1 | -
D-gluconate transport via proton symport, reversible (periplasm) | D-Gluconate [periplasm] + H+ [periplasm] ⇌ D-Gluconate [cytosol] + H+ [cytosol] | several | - | WP_005873114.1 | -
L-glutamate transport via proton symport, reversible (periplasm) | L-Glutamate [periplasm] + H+ [periplasm] ⇌ L-Glutamate [cytosol] + H+ [cytosol] | several | - | WP_005871192.1 | -
Sn-Glycerol 3-phosphate transport via ABC system (periplasm) | ATP [cytosol] + H2O [cytosol] + Glycerol 3-phosphate [periplasm] → ADP [cytosol] + Glycerol 3-phosphate [cytosol] + H+ [cytosol] + Phosphate [cytosol] | several | 3.6.3.20 | - | -
Glycerol transport via channel (periplasm) | Glycerol [cytosol] ⇌ Glycerol [periplasm] | several | - | none (spontaneous) | -
Glycine transport in via sodium symport (periplasm) | Glycine [periplasm] + Sodium [periplasm] → Glycine [cytosol] + Sodium [cytosol] | several | - | WP_005871922.1 | -
Guanine transport via diffusion (periplasm) | Guanine [periplasm] ⇌ Guanine [cytosol] | several | - | - | -
H2O transport via diffusion (periplasm) | H2O [periplasm] ⇌ H2O [cytosol] | several | - | none (spontaneous) | -
Hydrogen transport diffusion (periplasm) | H2 [periplasm] ⇌ H2 [cytosol] | several | - | none (spontaneous) | -
L-isoleucine reversible transport via proton symport (periplasm) | H+ [periplasm] + L-Isoleucine [periplasm] ⇌ H+ [cytosol] + L-Isoleucine [cytosol] | several | - | - | -
KDO(2)-lipid IV A transport via ABC system (periplasm) | ATP [cytosol] + H2O [cytosol] + KDO(2)-lipid IV(A) [cytosol] → ADP [cytosol] + H+ [cytosol] + Phosphate [cytosol] + KDO(2)-lipid IV(A) [periplasm] | several | - | WP_081451710.1 | -
L-lysine transport out via proton antiport (cytoplasm to periplasm) | L-Lysine [cytosol] + H+ [periplasm] → H+ [cytosol] + L-Lysine [periplasm] | several | - | WP_005871382.1 or WP_081451722.1 | -
Malate transport via proton symport (3 H) (periplasm) | 3 H+ [periplasm] + L-Malate [periplasm] → 3 H+ [cytosol] + L-Malate [cytosol] | several | - | WP_005870691.1 or WP_005870831.1 | -
Methanol reversible transport via diffusion (periplasm) | Methanol [periplasm] ⇌ Methanol [cytosol] | several | - | none (spontaneous) | -
Nitrogen exchange, diffusion (periplasm) | Nitrogen [periplasm] ⇌ Nitrogen [cytosol] | several | - | - | -
Oxalate:Formate antiporter (periplasm) | Formate [cytosol] + Oxalate [periplasm] ⇌ Oxalate [cytosol] + Formate [periplasm] | several | - | - | -
Phosphatidate transport via ABC system (n-C12:0, periplasm) | ATP [cytosol] + H2O [cytosol] + 1,2-didodecanoyl-sn-glycerol 3-phosphate [cytosol] → ADP [cytosol] + H+ [cytosol] + Phosphate [cytosol] + 1,2-didodecanoyl-sn-glycerol 3-phosphate [periplasm] | several | - | WP_081451710.1 | -
Phosphatidate transport via ABC system (n-C14:0, periplasm) | ATP [cytosol] + H2O [cytosol] + 1,2-ditetradecanoyl-sn-glycerol 3-phosphate [cytosol] → ADP [cytosol] + H+ [cytosol] + Phosphate [cytosol] + 1,2-ditetradecanoyl-sn-glycerol 3-phosphate [periplasm] | several | - | WP_081451710.1 | -
Phosphatidate transport via ABC system (n-C14:1, periplasm) | ATP [cytosol] + H2O [cytosol] + 1,2-ditetradec-7-enoyl-sn-glycerol 3-phosphate [cytosol] → ADP [cytosol] + H+ [cytosol] + Phosphate [cytosol] + 1,2-ditetradec-7-enoyl-sn-glycerol 3-phosphate [periplasm] | several | - | WP_081451710.1 | -
Phosphatidate transport via ABC system (n-C16:0, periplasm) | ATP [cytosol] + H2O [cytosol] + 1,2-dihexadecanoyl-sn-glycerol 3-phosphate [cytosol] → ADP [cytosol] + H+ [cytosol] + Phosphate [cytosol] + 1,2-dihexadecanoyl-sn-glycerol 3-phosphate [periplasm] | several | - | WP_081451710.1 | -
Phosphatidate transport via ABC system (n-C16:1, periplasm) | ATP [cytosol] + H2O [cytosol] + 1,2-dihexadec-9-enoyl-sn-glycerol 3-phosphate [cytosol] → ADP [cytosol] + H+ [cytosol] + Phosphate [cytosol] + 1,2-dihexadec-9-enoyl-sn-glycerol 3-phosphate [periplasm] | several | - | WP_081451710.1 | -
Phosphatidate transport via ABC system (n-C18:0, periplasm) | ATP [cytosol] + H2O [cytosol] + 1,2-dioctadecanoyl-sn-glycerol 3-phosphate [cytosol] → ADP [cytosol] + H+ [cytosol] + Phosphate [cytosol] + 1,2-dioctadecanoyl-sn-glycerol 3-phosphate [periplasm] | several | - | WP_081451710.1 | -
Phosphatidate transport via ABC system (n-C18:1, periplasm) | ATP [cytosol] + H2O [cytosol] + 1,2-dioctadec-11-enoyl-sn-glycerol 3-phosphate [cytosol] → ADP [cytosol] + H+ [cytosol] + Phosphate [cytosol] + 1,2-dioctadec-11-enoyl-sn-glycerol 3-phosphate [periplasm] | several | - | WP_081451710.1 | -
Phosphatidylethanolamine transport via ABC system (n-C12:0, periplasm) | ATP [cytosol] + H2O [cytosol] + Phosphatidylethanolamine (didodecanoyl, n-C12:0) [cytosol] → ADP [cytosol] + H+ [cytosol] + Phosphate [cytosol] + Phosphatidylethanolamine (didodecanoyl, n-C12:0) [periplasm] | several | - | WP_081451710.1 | -
Phosphatidylethanolamine transport via ABC system (n-C14:0, periplasm) | ATP [cytosol] + H2O [cytosol] + Phosphatidylethanolamine (ditetradecanoyl, n-C14:0) [cytosol] → ADP [cytosol] + H+ [cytosol] + Phosphate [cytosol] + Phosphatidylethanolamine (ditetradecanoyl, n-C14:0) [periplasm] | several | - | WP_081451710.1 | -
Phosphatidylethanolamine transport via ABC system (n-C14:1, periplasm) | ATP [cytosol] + H2O [cytosol] + Phosphatidylethanolamine (ditetradec-7-enoyl, n-C14:1) [cytosol] → ADP [cytosol] + H+ [cytosol] + Phosphate [cytosol] + Phosphatidylethanolamine (ditetradec-7-enoyl, n-C14:1) [periplasm] | several | - | WP_081451710.1 | -
Phosphatidylethanolamine transport via ABC system (n-C16:0, periplasm) | ATP [cytosol] + H2O [cytosol] + Phosphatidylethanolamine (dihexadecanoyl, n-C16:0) [cytosol] → ADP [cytosol] + H+ [cytosol] + Phosphate [cytosol] + Phosphatidylethanolamine (dihexadecanoyl, n-C16:0) [periplasm] | several | - | WP_081451710.1 | -
Phosphatidylethanolamine transport via ABC system (n-C16:1, periplasm) | ATP [cytosol] + H2O [cytosol] + Phosphatidylethanolamine (dihexadec-9enoyl, n-C16:1) [cytosol] → ADP [cytosol] + H+ [cytosol] + Phosphate [cytosol] + Phosphatidylethanolamine (dihexadec-9enoyl, n-C16:1) [periplasm] | several | - | WP_081451710.1 | -
Phosphatidylethanolamine transport via ABC system (n-C18:0, periplasm) | ATP [cytosol] + H2O [cytosol] + Phosphatidylethanolamine (dioctadecanoyl, n-C18:0) [cytosol] → ADP [cytosol] + H+ [cytosol] + Phosphate [cytosol] + Phosphatidylethanolamine (dioctadecanoyl, n-C18:0) [periplasm] | several | - | WP_081451710.1 | -
Phosphatidylethanolamine transport via ABC system (n-C18:1, periplasm) | ATP [cytosol] + H2O [cytosol] + Phosphatidylethanolamine (dioctadec-11-enoyl, n-C18:1) [cytosol] → ADP [cytosol] + H+ [cytosol] + Phosphate [cytosol] + Phosphatidylethanolamine (dioctadec-11-enoyl, n-C18:1) [periplasm] | several | - | WP_081451710.1 | -
Phosphatidylglycerol transport via ABC system (n-C12:0, periplasm) | ATP [cytosol] + H2O [cytosol] + Phosphatidylglycerol (didodecanoyl, n-C12:0) [cytosol] → ADP [cytosol] + H+ [cytosol] + Phosphate [cytosol] + Phosphatidylglycerol (didodecanoyl, n-C12:0) [periplasm] | several | - | WP_081451710.1 | -
Phosphatidylglycerol transport via ABC system (n-C14:0, periplasm) | ATP [cytosol] + H2O [cytosol] + Phosphatidylglycerol (ditetradecanoyl, n-C14:0) [cytosol] → ADP [cytosol] + H+ [cytosol] + Phosphate [cytosol] + Phosphatidylglycerol (ditetradecanoyl, n-C14:0) [periplasm] | several | - | WP_081451710.1 | -
Phosphatidylglycerol transport via ABC system (n-C14:1, periplasm) | ATP [cytosol] + H2O [cytosol] + Phosphatidylglycerol (ditetradec-7-enoyl, n-C14:1) [cytosol] → ADP [cytosol] + H+ [cytosol] + Phosphate [cytosol] + Phosphatidylglycerol (ditetradec-7-enoyl, n-C14:1) [periplasm] | several | - | WP_081451710.1 | -
Phosphatidylglycerol transport via ABC system (n-C16:0, periplasm) | ATP [cytosol] + H2O [cytosol] + Phosphatidylglycerol (dihexadecanoyl, n-C16:0) [cytosol] → ADP [cytosol] + H+ [cytosol] + Phosphate [cytosol] + Phosphatidylglycerol (dihexadecanoyl, n-C16:0) [periplasm] | several | - | WP_081451710.1 | -
Phosphatidylglycerol transport via ABC system (n-C16:1, periplasm) | ATP [cytosol] + H2O [cytosol] + Phosphatidylglycerol (dihexadec-9-enoyl, n-C16:1) [cytosol] → ADP [cytosol] + H+ [cytosol] + Phosphate [cytosol] + Phosphatidylglycerol (dihexadec-9-enoyl, n-C16:1) [periplasm] | several | - | WP_081451710.1 | -
Phosphatidylglycerol transport via ABC system (n-C18:0, periplasm) | ATP [cytosol] + H2O [cytosol] + Phosphatidylglycerol (dioctadecanoyl, n-C18:0) [cytosol] → ADP [cytosol] + H+ [cytosol] + Phosphate [cytosol] + Phosphatidylglycerol (dioctadecanoyl, n-C18:0) [periplasm] | several | - | WP_081451710.1 | -
Phosphatidylglycerol transport via ABC system (n-C18:1, periplasm) | ATP [cytosol] + H2O [cytosol] + Phosphatidylglycerol (dioctadec-11-enoyl, n-C18:1) [cytosol] → ADP [cytosol] + H+ [cytosol] + Phosphate [cytosol] + Phosphatidylglycerol (dioctadec-11-enoyl, n-C18:1) [periplasm] | several | - | WP_081451710.1 | -
Protoheme transport via ABC system (periplasm) | ATP [cytosol] + H2O [cytosol] + Protoheme [cytosol] → ADP [cytosol] + H+ [cytosol] + Phosphate [cytosol] + Protoheme [periplasm] | several | 3.6.3.41 | WP_005871634.1 and WP_005872281.1 and WP_005872282.1 | -
H+/Propionate symporter (periplasm) | H+ [periplasm] + Propionate (n-C3:0) [periplasm] → H+ [cytosol] + Propionate (n-C3:0) [cytosol] | several | - | - | -
Putrescine transport via ABC system (periplasm) | ATP [cytosol] + H2O [cytosol] + Putrescine [periplasm] → ADP [cytosol] + H+ [cytosol] + Phosphate [cytosol] + Putrescine [cytosol] | several | 3.6.3.31 | WP_005869696.1 | -
D-ribose transport via ABC system (periplasm) | ATP [cytosol] + H2O [cytosol] + D-Ribose [periplasm] → ADP [cytosol] + H+ [cytosol] + Phosphate [cytosol] + D-Ribose [cytosol] | several | 3.6.3.17 | WP_050346303.1 | -
L-serine via sodium symport (periplasm) | Sodium [periplasm] + L-Serine [periplasm] → Sodium [cytosol] + L-Serine [cytosol] | several | - | WP_005871778.1 | -
D Tartrate facilitated transport periplasm | D-tartrate [periplasm] ⇌ D-tartrate [cytosol] | several | - | - | -
D-tartrate transport via proton symport (3 H) (periplasm) | 3 H+ [periplasm] + D-tartrate [periplasm] → 3 H+ [cytosol] + D-tartrate [cytosol] | several | - | WP_005870831.1 | -
L-threonine  via sodium symport (periplasm) | Sodium [periplasm] + L-Threonine [periplasm] → Sodium [cytosol] + L-Threonine [cytosol] | several | - | WP_005871778.1 | -
UHBZ1t LPAREN pp RPAREN | H+ [periplasm] + 4-Hydroxybenzoate [periplasm] ⇌ 4-Hydroxybenzoate [cytosol] + H+ [cytosol] | several | - | - | -
Arginine/agmatine antiport (periplasm) | Agmatine [cytosol] + L-Arginine [periplasm] ⇌ L-Arginine [cytosol] + Agmatine [periplasm] | several | - | - | -
L-arginine transport out via proton antiport (cytoplasm to periplasm) | L-Arginine [cytosol] + H+ [periplasm] → H+ [cytosol] + L-Arginine [periplasm] | several | - | WP_081451722.1 | -
D-arabinose transport via proton symport (periplasm) | H+ [periplasm] + D Arabinose [periplasm] → H+ [cytosol] + D Arabinose [cytosol] | several | - | - | -
D-arabinose transport via proton antiport (periplasm) | H+ [periplasm] + D Arabinose [cytosol] → H+ [cytosol] + D Arabinose [periplasm] | several | - | WP_005870817.1 | -
Lactose transport via proton aniport (periplasm) | Lactose [cytosol] + H+ [periplasm] → H+ [cytosol] + Lactose [periplasm] | several | - | WP_005870817.1 | -
Lactose transport via proton symport (periplasm) | H+ [periplasm] + Lactose [periplasm] ⇌ H+ [cytosol] + Lactose [cytosol] | several | - | - | -
Melibiose transport in via symport (periplasm) | H+ [periplasm] + Melibiose [periplasm] → H+ [cytosol] + Melibiose [cytosol] | several | - | - | -
Melibiose transport in via antiport (periplasm) | Melibiose [cytosol] + H+ [periplasm] → H+ [cytosol] + Melibiose [periplasm] | several | - | WP_005870817.1 | -

Genes: WP_050346320.1, WP_005871922.1, WP_005870817.1, WP_081451722.1, WP_005870691.1, WP_005870831.1, WP_005871192.1, WP_005871382.1, WP_005871509.1, WP_005873114.1, WP_081451710.1, WP_005871634.1, WP_005872281.1, WP_005872282.1, WP_005869696.1, WP_050346303.1, WP_005871778.1